Pathway: RNA polymerase - Salinibacter ruber M8
KEGG pathway srm03020
Organism: Salinibacter ruber M8 (Prokaryotes > Bacteria > Rhodothermota > Salinibacter)
The steps and any description are KEGG's general ones. This genome's genes are matched to them by orthology.
Class: Genetic Information Processing > Transcription

## Genes
  rpoB (SRM_01971): DNA-directed RNA polymerase beta chain [K03043; EC 2.7.7.6]
  rpoC (SRM_01970): DNA-directed RNA polymerase beta' chain [K03046; EC 2.7.7.6]
  rpoA (SRM_01261): DNA-directed RNA polymerase alpha chain [K03040; EC 2.7.7.6]
